One subsystem of KBase model GCF_000953195.1, a genome-scale metabolic model of Acholeplasma oculi: 4 reactions and 1 gene.
The model file names no subsystems; reactions are grouped by the subsystem or pathway that their identifiers have in BiGG, VMH, KEGG or MetaCyc, so a group may be only a fragment of its pathway.

reaction | equation | compartment | EC | gene rule | PMID
1-Deoxy-D-xylulose-5-phosphate pyruvate-lyase (carboxylating) | Pyruvate + H+ + Glyceraldehyde3-phosphate => CO2 + 1-deoxy-D-xylulose5-phosphate | cytosol | 2.2.1.7 | - | -
ATP:4-methyl-5-(2-hydroxyethyl)-thiazole 2-phosphotransferase | ADP + H+ + 4-Methyl-5--2-phosphoethyl-thiazole => ATP + 4-Methyl-5--2-hydroxyethyl-thiazole | cytosol | 2.7.1.50 | - | -
Thiamin hydrolase | H+ + Toxopyrimidine + 4-Methyl-5--2-hydroxyethyl-thiazole => H2O + Thiamin | cytosol | 3.5.99.2 | - | -
ATP:thiamine diphosphotransferase | ATP + Thiamin <=> AMP + TPP + H+ | cytosol | 2.7.6.2 | VV22_RS06000 | -

Subsystem: Thiamine metabolism